Vitamin B6 metabolism - Buchnera aphidicola USDA (Myzus persicae)
KEGG pathway bapu00750
Organism: Buchnera aphidicola USDA (Myzus persicae) (Prokaryotes > Bacteria > Enterobacteria > Buchnera)
Projected from a reference pathway through KEGG orthologs, so not all of it need apply to this organism.
Class: Metabolism > Metabolism of cofactors and vitamins

## Reactions
- 2-Oxo-3-hydroxy-4-phosphobutanoate <=> O-Phospho-4-hydroxy-L-threonine. O-Phospho-4-hydroxy-L-threonine + 2-Oxoglutarate <=> 2-Oxo-3-hydroxy-4-phosphobutanoate + L-Glutamate (R05085, EC 2.6.1.52). Catalysed by phosphoserine aminotransferase: serc (BUMPUSDA_CDS00283).
- O-Phospho-4-hydroxy-L-threonine => 4-Hydroxy-L-threonine. O-Phospho-4-hydroxy-L-threonine + H2O <=> 4-Hydroxy-L-threonine + Orthophosphate (R05086, EC 4.2.3.1). Catalysed by threonine synthase: thrc (BUMPUSDA_CDS00402).
- Pyridoxal phosphate => Pyridoxal. Pyridoxal phosphate + H2O <=> Pyridoxal + Orthophosphate (R00173, EC 3.1.3.74). Catalysed by sugar-phosphatase / pyridoxal phosphatase: yigl (BUMPUSDA_CDS00557).
- Pyridoxine phosphate => Pyridoxine. Pyridoxine + Orthophosphate <=> Pyridoxine phosphate + H2O (R01911, EC 3.1.3.74). Catalysed by sugar-phosphatase / pyridoxal phosphatase: yigl.
